# De Novo Triacylglycerol Biosynthesis TG(i-20:0/17:0/10:0) (PW149225)

Organism: Mus musculus
Category: Metabolic
Propagated by homology from PW040915

## Description
A triglyceride (TG, triacylglycerol, TAG, or triacylglyceride) is an ester derived from glycerol and three fatty acids. Triglycerides are the main constituents of body fat in humans and other animals, as well as vegetable fat. They are also present in the blood to enable the bidirectional transference of adipose fat and blood glucose from the liver, and are a major component of human skin oils. (Wikipedia) De novo biosynthesis of triglycerides is also known as the phosphatidic acid pathway, and it is mainly associated with the liver and adipose tissue. All membrane-localized enzymes are coloured dark green in the image. First, dihydroxyacetone phosphate (or glycerone phosphate) from glycolysis is used by the cytosolic enzyme glycerol-3-phosphate dehydrogenase [NAD(+)] to synthesize sn-glycerol 3-phosphate. Second, the mitochondrial outer membrane enzyme glycerol-3-phosphate acyltransferase esterifies an acyl-group to the sn-1 position of sn-glycerol 3-phosphate to form 1-acyl-sn-glycerol 3-phosphate (lysophosphatidic acid or LPA). The next three steps are localized to the endoplasmic reticulum membrane. The enzyme 1-acyl-sn-glycerol-3-phosphate acyltransferase converts LPA into phosphatidic acid (1,2-diacyl-sn-glycerol 3-phosphate) by esterifying an acyl-group to the sn-2 position of the glycerol backbone. Next, magnesium-dependent phosphatidate phosphatase catalyzes the conversion of phosphatidic acid into diacylglycerol. Last, the enzyme diacylglycerol O-acyltransferase synthesizes triacylglycerol from diacylglycerol and a fatty acyl-CoA.

## Reactions among these elements
1. Dihydroxyacetone phosphate + NADH => Glycerol 3-phosphate + NAD; catalysed by Glycerol-3-phosphate dehydrogenase [NAD(+)], cytoplasmic (Gpd1)
2. Isoeicosanoyl-CoA + Glycerol 3-phosphate => Coenzyme A + LysoPA(i-20:0/0:0); catalysed by Glycerol-3-phosphate acyltransferase (Gpam)
3. LysoPA(i-20:0/0:0) + Heptadecanoyl-CoA => Coenzyme A + PA(i-20:0/17:0); catalysed by 1-Acyl-sn-glycerol-3-phosphate acyltransferase (Agpat2)
4. PA(i-20:0/17:0) + Water => DG(i-20:0/17:0/0:0) + Phosphate; catalysed by Phosphatidate phosphatase (Lpin1)
5. DG(i-20:0/17:0/0:0) + Decanoyl-CoA => TG(i-20:0/17:0/10:0) + Coenzyme A; catalysed by Diacylglycerol O-acyltransferase

## Proteins
Glycerol-3-phosphate dehydrogenase [NAD(+)], cytoplasmic (Gpd1, P13707)

## Metabolites
Coenzyme A; Decanoyl-CoA; DG(i-20:0/17:0/0:0); Dihydroxyacetone phosphate; Glycerol 3-phosphate; Heptadecanoyl-CoA; Hydrogen Ion; Isoeicosanoyl-CoA; LysoPA(i-20:0/0:0); NAD; NADH; PA(i-20:0/17:0); Phosphate; TG(i-20:0/17:0/10:0); Water